Glycolysis / Gluconeogenesis in Saccharomyces cerevisiae
Subsystem of Lahtvee2016 - Automatically generated model for S. cerevisiae - etoh20_1 (BioModels MODEL1511100000), a genome-scale metabolic model of Saccharomyces cerevisiae. It holds 16 reactions.

reaction | equation | compartment | EC | gene rule | PMID
r0004: Glucokinase GLK1 | ATP + alpha-D-glucose => ADP + alpha-D-glucose 6-phosphate | cytosol | 2.7.1.2 | - | -
r0006: Glucose-6-phosphate isomerase | alpha-D-glucose 6-phosphate <=> beta-D-fructofuranose 6-phosphate | cytosol | 5.3.1.9 | - | -
r0009: Phosphofructokinase 1 | ATP + beta-D-fructofuranose 6-phosphate => ADP + beta-D-fructofuranose 1,6-bisphosphate | cytosol | 2.7.1.11 | - | -
r0010: Fructose-bisphosphate aldolase | beta-D-fructofuranose 1,6-bisphosphate <=> D-glyceraldehyde 3-phosphate + glycerone phosphate | cytosol | 4.1.2.13 | - | -
r0012: Glyceraldehyde-3-phosphate dehydrogenase 1 | NAD(+) + D-glyceraldehyde 3-phosphate + phosphate <=> NADH + 3-phospho-D-glyceroyl phosphate | cytosol | 1.2.1.12 | - | -
r0013: Phosphoglycerate kinase | ADP + 3-phospho-D-glyceroyl phosphate <=> ATP + 3-phospho-D-glycerate | cytosol | 2.7.2.3 | - | -
r0014: Phosphoglycerate mutase 1 | 3-phospho-D-glycerate <=> 2-phospho-D-glycerate | cytosol | 5.4.2.1 | - | -
r0015: Enolase 1 | 2-phospho-D-glycerate <=> phosphoenolpyruvate + H2O | cytosol | 4.2.1.11 | - | -
r0016: Pyruvate kinase 1 | ADP + phosphoenolpyruvate <=> ATP + pyruvate | cytosol | 2.7.1.40 | - | -
r0011: Triosephosphate isomerase | glycerone phosphate <=> D-glyceraldehyde 3-phosphate | cytosol | 5.3.1.1 | - | -
r0007: Glucose-6-phosphate isomerase | beta-D-glucose 6-phosphate <=> beta-D-fructofuranose 6-phosphate | cytosol | 5.3.1.9 | - | -
r0008: Glucose-6-phosphate isomerase | alpha-D-glucose 6-phosphate <=> beta-D-glucose 6-phosphate | cytosol | 5.3.1.9 | - | -
GLK1_2_OLD: Glucokinase GLK1 | ATP + alpha-D-mannose => ADP + D-mannose 6-phosphate | cytosol | 2.7.1.2 | - | -
r0179: Hexokinase-1 | ATP + D-fructose => ADP + beta-D-fructofuranose 6-phosphate | cytosol | 2.7.1.1 | - | -
PDA1_OLD: Pyruvate dehydrogenase E1 component subunit alpha, mitochondrial | pyruvate + lipoamide => S-acetyldihydrolipoamide + CO2 | mitochondria | 1.2.4.1 | - | -
LAT1_OLD: Dihydrolipoyllysine-residue acetyltransferase component of pyruvate dehydrogenase complex, mitochondrial | S-acetyldihydrolipoamide + CoA => acetyl-CoA + dihydrolipoamide | mitochondria | 2.3.1.12 | - | -